Amino acids and related molecules in Streptococcus cristatus AS 1 3089
Subsystem of EMBL GEMs Streptococcus cristatus AS 1 3089, a genome-scale metabolic model of Streptococcus cristatus AS 1 3089. It holds 7 reactions and 6 genes.
The model file names no subsystems; reactions are grouped by the subsystem or pathway that their identifiers have in BiGG, VMH, KEGG or MetaCyc, so a group may be only a fragment of its pathway.

1. Tetrahydrodipicolinate acetyltransferase, EC 2.3.1.-, 2.3.1.89
   Acetyl-CoA + H2O + 2,3,4,5-Tetrahydrodipicolinate => CoA + N Acetyl L 2 amino 6 oxopimelate  (cytosol)
   Genes: WP_015605886.1

2. Acetyl L L diaminopimelate aminotransferase
   L-Glutamate + N Acetyl L 2 amino 6 oxopimelate => 2-Oxoglutarate + N6 Acetyl LL 2 6 diaminopimelate  (cytosol)
   Genes: WP_015604174.1

3. N6 acetyl LL 2 6 diaminoheptanedioate amidohydrolase
   H2O + N6 Acetyl LL 2 6 diaminopimelate <=> LL-2,6-Diaminoheptanedioate + Acetate  (cytosol)
   Genes: WP_015605885.1

4. Imidazolonepropionase, EC 3.5.2, 3.5.2.7
   H2O + 4-Imidazolone-5-propanoate => N-Formimidoyl-L-glutamate  (cytosol)
   Genes: WP_015604358.1

5. O succinylhomoserine lyase  methanethiol, EC 4.2.99.9
   O-Succinyl-L-homoserine + Methanethiol => H+ + L-Methionine + Succinate  (cytosol)
   Genes: WP_015605226.1

6. L methionine R oxide  H2O2
   Hydrogen peroxide + L-Methionine => H2O + L methionine R oxide  (cytosol)
   Genes: WP_015605288.1

7. L methionine R oxide reductase  trdrd
   Reduced thioredoxin + L methionine R oxide => H2O + L-Methionine + Oxidized thioredoxin  (cytosol)
   Genes: WP_015605288.1